Carbon fixation in Chlamydomonas reinhardtii
Subsystem of iCre1355_hetero (FarukEfe/McMasterU-iGEM-2025-Modelling), a genome-scale metabolic model of Chlamydomonas reinhardtii. It holds 35 reactions and 60 genes.

1. alanine aminotransferase (ALAAT)
   2-Oxoglutarate + L-Alanine <-> L-Glutamate + Pyruvate  (cytosol)
   Genes: Cre10.g451950.t1.2 or Cre06.g284700.t1.2

2. carbonic anhydrase (HCO3E), EC 4.2.1.1
   H+ + Bicarbonate <-> CO2 + H2O  (cytosol)
   Genes: Cre13.g607350.t1.2 or Cre04.g223050.t1.2 or Cre04.g223100.t1.2 or Cre09.g405750.t1.1

3. carbonate dehydratase (HCO3 equilibration reaction), irreversible, mitochondrial (HCO3Em), EC 4.2.1.1
   H+ + Bicarbonate <-> CO2 + H2O  (mitochondria)
   Genes: Cre09.g415850.t1.2 or Cre12.g516450.t1.2 or Cre05.g248400.t1.2 or Cre05.g248450.t1.2

4. Sedoheptulose 1,7-bisphosphate D-glyceraldehyde-3-phosphate-lyase (FBA3hi), EC 4.1.2, 4.1.2.13
   Dihydroxyacetone phosphate + D-Erythrose 4-phosphate -> Sedoheptulose 1,7-bisphosphate  (chloroplast)
   Genes: Cre01.g006950.t1.1 or Cre01.g006950.t2.1 or Cre02.g093450.t1.2

5. sedoheptulose-bisphosphatase (SBP), EC 3.1.3.11, 3.1.3.37
   H2O + Sedoheptulose 1,7-bisphosphate -> Phosphate + Sedoheptulose 7-phosphate  (chloroplast)
   Genes: Cre03.g185550.t1.2 Closed in the default model.

6. transketolase 1 (TKT1h), EC 2.2.1.1
   alpha-D-Ribose 5-phosphate + D-Xylulose 5-phosphate <-> D-glyceraldehyde 3-phosphate + Sedoheptulose 7-phosphate  (chloroplast)
   Genes: Cre02.g080200.t1.2

7. triosephosphate isomerase (TPIh), EC 5.3.1.1
   Dihydroxyacetone phosphate <-> D-glyceraldehyde 3-phosphate  (chloroplast)
   Genes: Cre01.g029300.t1.2

8. transketolase 2 (TKT2h), EC 2.2.1.1
   D-Erythrose 4-phosphate + D-Xylulose 5-phosphate <-> beta-D-Fructose 6-phosphate + D-glyceraldehyde 3-phosphate  (chloroplast)
   Genes: Cre02.g080200.t1.2

9. glyceraldehyde-3-phosphate dehydrogenase (NADP+) (phosphorylating) (GAPDH_nadp_hi), EC 1.2.1.13, 1.2.1.59
   3-Phospho-D-glyceroyl phosphate + H+ + NADPH -> D-glyceraldehyde 3-phosphate + NADP+ + Phosphate  (chloroplast)
   Genes: Cre01.g010900.t1.2 Closed in the default model.

10. carbonate dehydratase (HCO3 equilibration reaction), irreversible, chloroplast (HCO3Ehi), EC 4.2.1.1
   H+ + Bicarbonate -> CO2 + H2O  (chloroplast)
   Genes: Cre09.g415700.t1.2 or Cre12.g485050.t1.2

11. malate dehydrogenase (NADP+) (MDH_nadp_hi), EC 1.1.1.299, 1.1.1.82
   H+ + NADPH + Oxaloacetate -> L-Malate + NADP+  (chloroplast)
   Genes: Cre09.g410700.t1.2 Closed in the default model.

12. malate dehydrogenase (oxaloacetate decarboxylating) (NADP+) (MDHC_nadp_hr), EC 1.1.1.40
   L-Malate + NADP+ -> CO2 + NADPH + Pyruvate  (chloroplast)
   Genes: Cre14.g629700.t1.1 or Cre14.g629750.t1.1 or Cre14.g629750.t2.1 or Cre06.g251400.t1.2 or Cre14.g628650.t1.2 or Cre01.g022500.t1.2 Closed in the default model.

13. pyruvate phosphate dikinase (PPDKh), EC 2.7.9.1
   ATP + Phosphate + Pyruvate -> AMP + 2 H+ + Phosphoenolpyruvate + Diphosphate  (chloroplast)
   Genes: Cre10.g424750.t1.2 or Cre17.g734548.t1.1 Closed in the default model.

14. malate dehydrogenase, chloroplast (MDHh), EC 1.1.1.299, 1.1.1.37
   H+ + NADH + Oxaloacetate <-> L-Malate + NAD+  (chloroplast)
   Genes: Cre03.g194850.t1.2 or Cre09.g410700.t1.2

15. aspartate aminotransferase, mitochondrial (ASPATm)
   2-Oxoglutarate + L-Aspartate <-> L-Glutamate + Oxaloacetate  (mitochondria)
   Genes: Cre02.g097900.t1.2 or Cre09.g387726.t1.1 or Cre06.g257950.t1.2 or Cre02.g147302.t1.1

16. malate dehydrogenase, mitochondrial (MDHm), EC 1.1.1.299, 1.1.1.37
   H+ + NADH + Oxaloacetate <-> L-Malate + NAD+  (mitochondria)
   Genes: Cre02.g145800.t1.2

17. malate dehydrogenase (decarboxylating) (MDHCm)
   L-Malate + NAD+ -> CO2 + NADH + Pyruvate  (mitochondria)
   Genes: Cre06.g268750.t1.2

18. phosphoenolpyruvate carboxykinase, mitochondria (PPCKm), EC 4.1.1.49
   ATP + Oxaloacetate -> ADP + CO2 + Phosphoenolpyruvate  (mitochondria)
   Genes: Cre02.g141400.t1.2

19. pyruvate kinase, mitochondrial (PYKm), EC 2.7.1.40
   ADP + H+ + Phosphoenolpyruvate -> ATP + Pyruvate  (mitochondria)
   Genes: Cre12.g533550.t1.1 or Cre10.g426292.t1.1 or Cre05.g234700.t1.1 or Cre03.g144847.t1.1 or Cre02.g147900.t1.1 or Cre02.g147900.t2.1 or Cre02.g147900.t3.1 or Cre02.g147900.t4.1

20. phosphoglycerate kinase, flagellar (PGKf), EC 2.7.2.3
   3-Phospho-D-glyceroyl phosphate + ADP <-> 3-Phospho-D-glycerate + ATP  (flagellum)

21. phosphoglycerate kinase, chloroplast (PGKh), EC 2.7.2.3
   3-Phospho-D-glyceroyl phosphate + ADP <-> 3-Phospho-D-glycerate + ATP  (chloroplast)
   Genes: Cre11.g467770.t1.1

22. phosphoglycerate kinase (PGK), EC 2.7.2.3
   3-Phospho-D-glycerate + ATP <-> 3-Phospho-D-glyceroyl phosphate + ADP  (cytosol)
   Genes: Cre07.g354250.t1.2

23. glyceraldehyde-3-phosphate dehydrogenase (NADP+) (phosphorylating) (GAPDH_nadp)
   3-Phospho-D-glyceroyl phosphate + H+ + NADPH -> D-glyceraldehyde 3-phosphate + NADP+ + Phosphate  (cytosol)
   Genes: Cre12.g556600.t1.2

24. phosphoglycerate kinase, mitochondrial (PGKm), EC 2.7.2.3
   3-Phospho-D-glyceroyl phosphate + ADP <-> 3-Phospho-D-glycerate + ATP  (mitochondria)

25. pyruvate kinase, flagellar (PYKf), EC 2.7.1.40
   ADP + H+ + Phosphoenolpyruvate -> ATP + Pyruvate  (flagellum)
   Genes: Cre12.g533550.t1.1 or Cre10.g426292.t1.1 or Cre05.g234700.t1.1 or Cre03.g144847.t1.1 or Cre02.g147900.t1.1 or Cre02.g147900.t2.1 or Cre02.g147900.t3.1 or Cre02.g147900.t4.1

26. ribose-5-phosphate isomerase (RPIh), EC 5.3.1.6
   alpha-D-Ribose 5-phosphate <-> D-Ribulose 5-phosphate  (chloroplast)
   Genes: Cre03.g187450.t1.2

27. phosphoribulokinase (PRUK), EC 2.7.1.19
   ATP + D-Ribulose 5-phosphate -> ADP + H+ + D-Ribulose 1,5-bisphosphate  (chloroplast)
   Genes: Cre12.g554800.t1.2 Closed in the default model.

28. ribulose-bisphosphate carboxylase (RBPCh), EC 4.1.1.39
   CO2 + H2O + D-Ribulose 1,5-bisphosphate -> 2 3-Phospho-D-glycerate + 2 H+  (chloroplast)
   Genes: rbcL [ChreCp049] and (Cre02.g120100.t1.2 or Cre02.g120150.t1.2) Closed in the default model.

29. D-Ribulose-5-Phosphate 3-Epimerase (RPEh), EC 5.1.3.1
   D-Ribulose 5-phosphate <-> D-Xylulose 5-phosphate  (chloroplast)
   Genes: Cre12.g511900.t1.2

30. D-Ribulose-5-Phosphate 3-Epimerase (RPE), EC 5.1.3.1
   D-Ribulose 5-phosphate <-> D-Xylulose 5-phosphate  (cytosol)
   Genes: Cre02.g116450.t1.2

31. malate dehydrogenase, flagellar (MDHf), EC 1.1.1.299, 1.1.1.37
   H+ + NADH + Oxaloacetate <-> L-Malate + NAD+  (flagellum)
   Genes: Cre12.g483950.t1.2

32. malate dehydrogenase (NAD) (MDHx)
   H+ + NADH + Oxaloacetate <-> L-Malate + NAD+  (glyoxysome)
   Genes: Cre10.g423250.t1.2

33. phosphoenolpyruvate carboxylase (PPC), EC 4.1.1.31
   CO2 + H2O + Phosphoenolpyruvate -> H+ + Oxaloacetate + Phosphate  (cytosol)
   Genes: Cre11.g476325.t1.1 or Cre03.g171950.t1.1 or Cre16.g673852.t1.1

34. phosphoenolpyruvate carboxykinase (PPCK), EC 4.1.1.49
   ATP + Oxaloacetate -> ADP + CO2 + Phosphoenolpyruvate  (cytosol)
   Genes: Cre02.g141400.t1.2

35. pyruvate kinase (PYK), EC 2.7.1.40
   ADP + H+ + Phosphoenolpyruvate -> ATP + Pyruvate  (cytosol)
   Genes: Cre12.g533550.t1.1 or Cre06.g280950.t1.2 or Cre10.g426292.t1.1 or Cre05.g234700.t1.1 or Cre03.g144847.t1.1 or Cre02.g147900.t1.1 or Cre02.g147900.t2.1 or Cre02.g147900.t3.1 or Cre02.g147900.t4.1